One subsystem of 487215.4 (emmamglass/PATHGENN), a genome-scale metabolic model of Streptococcus pyogenes Alab49: 15 reactions and 22 genes.
The model file names no subsystems; reactions are grouped by the subsystem or pathway that their identifiers have in BiGG, VMH, KEGG or MetaCyc, so a group may be only a fragment of its pathway.
Identifiers like stz:SPYALAB49_000558 are KEGG genes, often of other species, which seem to stand in for this genome's matching genes.

1. ATP:2-dehydro-3-deoxy-D-gluconate 6-phosphotransferase, EC 2.7.1.45
   2-keto-3-deoxygluconate + ATP ⇌ 2-Dehydro-3-deoxy-D-galactonate 6-phosphate + ADP + H+  (cytosol)
   Genes: stz:SPYALAB49_000558

2. Ribokinase, EC 2.7.1.15
   D-Ribose + ATP ⇌ ADP + H+ + ribose-5-phosphate  (cytosol)
   Genes: mbj:KQ51_01759 or phau:PH4a_17015 or vga:BSQ33_03655

3. 5-phosphoribose pyrophosphorylase, EC 2.7.6.1
   ATP + ribose-5-phosphate ⇌ PRPP + AMP + H+  (cytosol)
   Genes: spy:SPy_0020 or spj:MGAS2096_Spy0920

4. 5-phosphoribose isomerase, EC 5.3.1.6
   ribose-5-phosphate ⇌ D-Ribulose5-phosphate  (cytosol)
   Genes: stz:SPYALAB49_000721 or sacz:AOT14_00350

5. Phosphogluconate Dehydrogenase (Decarboxylating), EC 1.1.1.351, 1.1.1.44
   6-Phospho-D-gluconate + NADP ⇌ D-Ribulose5-phosphate + NADPH + CO2  (cytosol)
   Genes: snu:SPNA45_01674

6. Erythrose-4-Phosphate Epimerase, EC 5.1.3.1
   D-Ribulose5-phosphate ⇌ D-Xylulose5-phosphate  (cytosol)
   Genes: spy:SPy_0264

7. Transketolase, EC 2.2.1.1
   D-Xylulose5-phosphate + alpha-D-Ribose 5-phosphate ⇌ Glyceraldehyde3-phosphate + Sedoheptulose7-phosphate  (cytosol)
   Genes: stz:SPYALAB49_001418 or apv:Apar_0129

8. Transaldolase, EC 2.2.1.2
   Glyceraldehyde3-phosphate + Sedoheptulose7-phosphate ⇌ D-fructose-6-phosphate + D-Erythrose4-phosphate  (cytosol)
   Genes: soz:Spy49_1696c or sph:MGAS10270_Spy1494 or stz:SPYALAB49_001649

9. D-Fructose 6-phosphate:D-glyceraldehyde-3-phosphate glycolaldehyde transferase, EC 2.2.1.1
   D-Xylulose5-phosphate + D-Erythrose4-phosphate ⇌ 6-O-phosphonato-beta-D-fructofuranose + Glyceraldehyde3-phosphate  (cytosol)
   Genes: stz:SPYALAB49_001418 or apv:Apar_0129

10. 2-Dehydro-3-Deoxy-D-Gluconate-6-Phosphate D-Glyceraldehyde-3-Phosphate-Lyase, EC 4.1.2.-, 4.1.2.14
   2-Keto-3-deoxy-6-phosphogluconate ⇌ Pyruvate + Glyceraldehyde3-phosphate  (cytosol)
   Genes: soz:Spy49_0533

11. 2-Deoxy-D-Ribose-5-Phosphate Acetaldehyde-Lyase (D-Glyceraldehyde-3-Phosphate-Forming), EC 4.1.2.4
   deoxyribose-5-phosphate ⇌ Acetaldehyde + Glyceraldehyde3-phosphate  (cytosol)
   Genes: sph:MGAS10270_Spy1656

12. Phosphoglucomutase, EC 5.4.2.2, 5.4.2.7
   Ribose 1-phosphate ⇌ alpha-D-Ribose 5-phosphate  (cytosol)
   Genes: stz:SPYALAB49_000722 or spg:SpyM3_0864 or stz:SPYALAB49_001217 or salx:SALLE_v1c03860

13. 2-Deoxy-D-ribose 1-phosphate 1,5-phosphomutase, EC 5.4.2.7
   deoxyribose-1-phosphate ⇌ deoxyribose-5-phosphate  (cytosol)
   Genes: stz:SPYALAB49_000722

14. Deoxyribokinase, EC 2.7.1.15
   deoxyribose-5-phosphate + ADP + H+ ⇌ Thyminose + ATP  (cytosol)
   Genes: mbj:KQ51_01759 or phau:PH4a_17015 or vga:BSQ33_03655

15. ATP:(R)-glycerate 2-phosphotransferase, EC 2.7.1.-, 2.7.1.165, 2.7.1.31
   Glycerate + ATP ⇌ ADP + H+ + 2-Phospho-D-glycerate  (cytosol)
   Genes: stz:SPYALAB49_001611

Genes: soz:Spy49_1696c, sph:MGAS10270_Spy1494, stz:SPYALAB49_001649, stz:SPYALAB49_001418, apv:Apar_0129, stz:SPYALAB49_000558, mbj:KQ51_01759, phau:PH4a_17015, vga:BSQ33_03655, spy:SPy_0020, spj:MGAS2096_Spy0920, stz:SPYALAB49_000722, spg:SpyM3_0864, stz:SPYALAB49_001217, salx:SALLE_v1c03860, stz:SPYALAB49_001611, soz:Spy49_0533, sph:MGAS10270_Spy1656, snu:SPNA45_01674, spy:SPy_0264, stz:SPYALAB49_000721, sacz:AOT14_00350

Subsystem: Pentose phosphate pathway